Fatty acid oxidation in Bacteroides sp 3 1 33FAA
Subsystem of AGORA2 Bacteroides sp 3 1 33FAA, a genome-scale metabolic model of Bacteroides sp 3 1 33FAA, version 2.01. It holds 3 reactions and 8 genes.

1. Acetyl Coenzyme A Carboxylase (ACCOAC), EC 6.4.1.2
   Acetyl-CoA + ATP + Bicarbonate -> ADP + H+ + Malonyl-CoA + phosphate  (cytosol)
   Genes: 457391.3.peg.2738 or 457391.3.peg.4038 or 457391.3.peg.4469

2. Malonyl Coenzyme A-Acp Transacylase (MCOATA), EC 2.3.1.85
   acyl carrier protein + Malonyl-CoA <-> CoA + Malonyl-[acyl-carrier protein]  (cytosol)
   Genes: 457391.3.peg.1553

3. Acetyl Coenzyme A Acp Transacylase (ACOATA), EC 2.3.1.38
   acyl carrier protein + Acetyl-CoA <-> Acetyl-ACP + CoA  (cytosol)
   Genes: (457391.3.peg.2055 and 457391.3.peg.2963) or (457391.3.peg.2100 and 457391.3.peg.2102 and 457391.3.peg.2963)